One subsystem of Path2Models BMID000000141442, a genome-scale metabolic model of Mycobacterium vanbaalenii (strain DSM 7251 / PYR-1): 34 reactions and 137 genes.
The model assigns no subsystems; reactions are grouped by the KEGG pathway of their KEGG reaction, so a group may be only a fragment of its pathway. Arrows are two-way because the pipeline did not curate directions.

1. Succinate:CoA ligase (ADP-forming), EC 6.2.1.4, 6.2.1.5
   ADP + phosphate + succinyl-CoA(5-) <-> CoA + succinate(2-) + ATP  (intracellular)
   Genes: Mvan_4869 or Mvan_4870
   KEGG R00405

2. Succinate:(acceptor) oxidoreductase, EC 1.3.5.1, 1.3.99.1
   H(+) + succinate(2-) + FAD <-> H(+) + FADH2 + fumarate(2-)  (intracellular)
   Genes: Mvan_0283 or Mvan_0284 or Mvan_1586 or Mvan_1587 or Mvan_1588 or Mvan_1589
   KEGG R00408

3. (S)-malate hydro-lyase (fumarate-forming), EC 4.2.1.2
   H2O + fumarate(2-) <-> (S)-malate  (intracellular)
   Genes: Mvan_4649 or MetaCyc_GIWR_4689_MONOMER
   KEGG R01082

4. (S)-malate:NAD+ oxidoreductase, EC 1.1.1.299, 1.1.1.37, 1.1.1.38
   H(+) + NADH(2-) + oxaloacetate <-> NAD(+) + (S)-malate  (intracellular)
   Genes: Mvan_3067 or MetaCyc_GIWR_3086_MONOMER
   KEGG R00342

5. succinyl-CoA:malate CoA-transferase, EC 2.8.3.-
   succinyl-CoA(5-) + (S)-malate <-> (S)-malyl-CoA + succinate(2-)  (intracellular)
   Genes: Mvan_4869 or Mvan_4870
   KEGG R00406

6. (S)-3-Hydroxybutanoyl-CoA:NAD+ oxidoreductase, EC 1.1.1.157, 1.1.1.211, 1.1.1.35
   H(+) + NADH(2-) + acetoacetyl-CoA(4-) <-> (S)-3-hydroxybutanoyl-CoA(4-) + NAD(+)  (intracellular)
   Genes: Mvan_5066 or Mvan_0802
   KEGG R01975

7. (S)-3-Hydroxybutanoyl-CoA hydro-lyase, EC 4.2.1.-, 4.2.1.116, 4.2.1.17, 4.2.1.55
   H2O + crotonoyl-CoA(4-) <-> (S)-3-hydroxybutanoyl-CoA(4-)  (intracellular)
   Genes: Mvan_0780 or Mvan_1226 or Mvan_1270 or Mvan_1272 or Mvan_1990 or Mvan_2089 or Mvan_2320 or Mvan_2741 or Mvan_4005 or Mvan_4083 or Mvan_4579 or Mvan_4680 or Mvan_4681 or Mvan_4851 or Mvan_4992 or Mvan_5066 or Mvan_5216 or Mvan_5266 or Mvan_5613 or MetaCyc_GIWR_222_MONOMER or MetaCyc_GIWR_343_MONOMER or MetaCyc_GIWR_347_MONOMER or MetaCyc_GIWR_1634_MONOMER or MetaCyc_GIWR_1995_MONOMER or MetaCyc_GIWR_1996_MONOMER or MetaCyc_GIWR_1997_MONOMER or MetaCyc_GIWR_1999_MONOMER or MetaCyc_GIWR_2628_MONOMER or MetaCyc_GIWR_2896_MONOMER or MetaCyc_GIWR_3065_MONOMER or MetaCyc_GIWR_3425_MONOMER or MetaCyc_GIWR_3629_MONOMER or MetaCyc_GIWR_3966_MONOMER or MetaCyc_GIWR_4020_MONOMER or MetaCyc_GIWR_4171_MONOMER or MetaCyc_GIWR_4242_MONOMER or MetaCyc_GIWR_4265_MONOMER or MetaCyc_GIWR_4288_MONOMER or MetaCyc_GIWR_4628_MONOMER
   KEGG R03026

8. 5-methyltetrahydrofolate:NAD+ oxidoreductase, EC 1.5.1.20
   H(+) + NADH(2-) + (6R)-5,10-methylenetetrahydrofolate <-> 5-methyltetrahydrofolate(2-) + NAD(+)  (intracellular)
   Genes: MetaCyc_GIWR_3499_MONOMER
   KEGG R07168

9. isocitrate hydro-lyase (cis-aconitate-forming), EC 4.2.1.3
   H2O + cis-aconitate(3-) <-> isocitrate(3-)  (intracellular)
   Genes: Mvan_2745
   KEGG R01900

10. Isocitrate:NADP+ oxidoreductase (decarboxylating), EC 1.1.1.42
   CO(2) + 2-oxoglutarate + NADPH <-> NADP(+) + isocitrate(3-)  (intracellular)
   Genes: Mvan_3212
   KEGG R00267

11. 3-oxopropanoate:NADP+ oxidoreductase (CoA-malonylating), EC 1.2.1.-, 1.2.1.18, 1.2.1.75
   H(+) + malonyl-CoA(5-) + NADPH <-> CoA + 3-oxopropanoate + NADP(+)  (intracellular)
   Genes: Mvan_1362 or Mvan_1824
   KEGG R00740

12. 3-hydroxypropionate:NADP+ oxidoreductase, EC 1.1.1.-, 1.1.1.298
   H(+) + 3-oxopropanoate + NADPH <-> NADP(+) + 3-hydroxypropanoate  (intracellular)
   KEGG R09289

13. 5,10-methylenetetrahydrofolate:NADP+ oxidoreductase, EC 1.5.1.5
   (6R)-5,10-methylenetetrahydrofolate + NADP(+) <-> (6R)-5,10-methenyltetrahydrofolate + NADPH  (intracellular)
   Genes: Mvan_1550 or MetaCyc_GIWR_1559_MONOMER
   KEGG R01220

14. 5,10-Methenyltetrahydrofolate 5-hydrolase (decyclizing), EC 3.5.4.9, 6.3.4.3
   H2O + (6R)-5,10-methenyltetrahydrofolate <-> H(+) + 10-formyltetrahydrofolate(2-)  (intracellular)
   Genes: Mvan_1550 or MetaCyc_GIWR_1559_MONOMER
   KEGG R01655

15. Formate:tetrahydrofolate ligase (ADP-forming), EC 3.5.4.9, 6.3.4.3
   ATP + formate + (6S)-5,6,7,8-tetrahydrofolate <-> 10-formyltetrahydrofolate(2-) + ADP + phosphate  (intracellular)
   Genes: Mvan_0685 or Mvan_4678 or Mvan_4856 or Mvan_4857 or MetaCyc_GIWR_1559_MONOMER
   KEGG R00943

16. formate:NADP+ oxidoreductase, EC 1.2.1.2, 1.2.1.43
   formate + NADP(+) <-> CO(2) + NADPH  (intracellular)
   Genes: Mvan_3010 or MetaCyc_GIWR_3517_MONOMER
   KEGG R00134

17. 2-oxoglutarate:ferredoxin oxidoreductase (decarboxylating), EC 1.2.7.3
   2 H(+) + CO(2) + 2 reduced ferredoxin + succinyl-CoA(5-) <-> CoA + 2 oxidized ferredoxin + 2-oxoglutarate  (intracellular)
   Genes: Mvan_3964 or Mvan_3965 or Mvan_0794 or Mvan_1619 or Mvan_3579
   KEGG R01197

18. carbon-monoxide,water:ferredoxin oxidoreductase, EC 1.2.7.4
   CO(2) + reduced ferredoxin <-> oxidized ferredoxin + H2O + carbon monoxide(1+)  (intracellular)
   Genes: Mvan_5183 or Mvan_5185 or Mvan_5186
   KEGG R07157

19. pyruvate:ferredoxin 2-oxidoreductase (CoA-acetylating), EC 1.2.7.-, 1.2.7.1
   H(+) + CO(2) + reduced ferredoxin + acetyl-CoA(4-) <-> CoA + oxidized ferredoxin + pyruvate  (intracellular)
   Genes: Mvan_0794 or Mvan_0911 or Mvan_0912 or Mvan_1408 or Mvan_1409 or Mvan_1410 or Mvan_1619 or Mvan_3752 or Mvan_4084 or Mvan_4085 or Mvan_4086 or Mvan_4109
   KEGG R01196

20. Pyruvate:carbon-dioxide ligase (ADP-forming), EC 6.4.1.1
   pyruvate + ATP + bicarbonate <-> H(+) + oxaloacetate + ADP + phosphate  (intracellular)
   Genes: Mvan_2165 or MetaCyc_GIWR_2179_MONOMER
   KEGG R00344

21. phosphate:oxaloacetate carboxy-lyase (adding phosphate;phosphoenolpyruvate-forming), EC 4.1.1.31
   H(+) + oxaloacetate + phosphate <-> CO(2) + H2O + phosphoenolpyruvate  (intracellular)
   Genes: Mvan_2707 or Mvan_0201
   KEGG R00345

22. ATP:pyruvate,water phosphotransferase, EC 2.7.9.2
   H2O + pyruvate + ATP <-> 2 H(+) + AMP + phosphoenolpyruvate + phosphate  (intracellular)
   Genes: Mvan_1818 or Mvan_2632 or Mvan_4106 or Mvan_0632 or Mvan_2824 or MetaCyc_GIWR_4141_MONOMER or MetaCyc_GIWR_1828_MONOMER or MetaCyc_GIWR_2650_MONOMER
   KEGG R00199

23. acetyl-CoA:oxaloacetate C-acetyltransferase [(pro-S)-carboxymethyl-forming, ADP-phosphorylating], EC 2.3.3.8, 4.1.3.6
   CoA + citrate + ATP <-> acetyl-CoA(4-) + oxaloacetate + ADP + phosphate  (intracellular)
   Genes: Mvan_5022 or Mvan_5025 or Mvan_2378 or Mvan_2654 or Mvan_4087 or Mvan_4487
   KEGG R00352

24. Acetate:CoA ligase (AMP-forming), EC 6.2.1.1
   diphosphate(3-) + AMP + acetyl-CoA(4-) <-> CoA + acetate + ATP  (intracellular)
   Genes: Mvan_1407 or Mvan_1564 or Mvan_5425 or MetaCyc_GIWR_1416_MONOMER or MetaCyc_GIWR_5347_MONOMER or MetaCyc_GIWR_5475_MONOMER
   KEGG R00235

25. ATP:acetate phosphotransferase, EC 2.7.2.1, 2.7.2.15
   acetyl phosphate(2-) + ADP <-> acetate + ATP  (intracellular)
   Genes: Mvan_0701 or MetaCyc_GIWR_706_MONOMER
   KEGG R00315

26. Acetyl-CoA:acetyl-CoA C-acetyltransferase, EC 2.3.1.16, 2.3.1.9
   CoA + acetoacetyl-CoA(4-) <-> 2 acetyl-CoA(4-)  (intracellular)
   Genes: Mvan_0260 or Mvan_0900 or Mvan_0916 or Mvan_1976 or Mvan_1988 or Mvan_3068 or Mvan_4305 or Mvan_4677 or Mvan_4866 or Mvan_4891 or Mvan_4939 or Mvan_5067 or Mvan_5222 or Mvan_5259 or Mvan_5282
   KEGG R00238

27. acetyl-CoA:phosphate acetyltransferase, EC 2.3.1.8
   CoA + acetyl phosphate(2-) <-> acetyl-CoA(4-) + phosphate  (intracellular)
   Genes: Mvan_0700 or MetaCyc_GIWR_705_MONOMER
   KEGG R00230

28. Acetyl-CoA:carbon-dioxide ligase (ADP-forming), EC 6.4.1.2
   H(+) + malonyl-CoA(5-) + ADP + phosphate <-> acetyl-CoA(4-) + ATP + bicarbonate  (intracellular)
   Genes: Mvan_4993 or Mvan_1664 or Mvan_4090
   KEGG R00742

29. Propanoyl-CoA:carbon-dioxide ligase (ADP-forming), EC 6.4.1.3
   H(+) + (S)-methylmalonyl-CoA(5-) + ADP + phosphate <-> ATP + bicarbonate + propionyl-CoA(4-)  (intracellular)
   Genes: Mvan_1677
   KEGG R01859

30. citrate hydro-lyase (cis-aconitate-forming), EC 4.2.1.3, 4.2.1.4
   H2O + cis-aconitate(3-) <-> citrate  (intracellular)
   Genes: Mvan_2745 or MetaCyc_GIWR_2763_MONOMER
   KEGG R01325

31. (R)-Methylmalonyl-CoA CoA-carbonylmutase, EC 5.4.99.2
   succinyl-CoA(5-) <-> (R)-methylmalonyl-CoA(5-)  (intracellular)
   Genes: Mvan_2762 or Mvan_2763 or Mvan_4260 or Mvan_4261
   KEGG R00833

32. Methylmalonyl-CoA epimerase, EC 5.1.99.1
   (R)-methylmalonyl-CoA(5-) <-> (S)-methylmalonyl-CoA(5-)  (intracellular)
   Genes: Mvan_4306
   KEGG R02765

33. 3-Hydroxypropionyl-CoA hydro-lyase, EC 4.2.1.116, 4.2.1.17
   H2O + acryloyl-CoA(4-) <-> 3-hydroxypropanoyl-CoA(4-)  (intracellular)
   Genes: Mvan_0780 or Mvan_1226 or Mvan_1270 or Mvan_1272 or Mvan_1990 or Mvan_2089 or Mvan_2320 or Mvan_2741 or Mvan_4005 or Mvan_4083 or Mvan_4579 or Mvan_4680 or Mvan_4681 or Mvan_4851 or Mvan_4992 or Mvan_5066 or Mvan_5216 or Mvan_5266 or Mvan_5613
   KEGG R03045

34. mesaconyl-CoA C1,C4-CoA-mutase, EC 2.8.3.-
   mesaconyl-C4-CoA <-> mesaconyl-C1-CoA  (intracellular)
   Genes: Mvan_2197
   KEGG R09283

Genes: Mvan_1407, Mvan_1564, Mvan_5425, MetaCyc_GIWR_1416_MONOMER, MetaCyc_GIWR_5347_MONOMER, MetaCyc_GIWR_5475_MONOMER, Mvan_3964, Mvan_3965, Mvan_0794, Mvan_1619, Mvan_3579, Mvan_4869, Mvan_4870, Mvan_4649, MetaCyc_GIWR_4689_MONOMER, Mvan_2745, MetaCyc_GIWR_2763_MONOMER, Mvan_3067, MetaCyc_GIWR_3086_MONOMER, Mvan_2165, MetaCyc_GIWR_2179_MONOMER, Mvan_5066, Mvan_0802, Mvan_0780, Mvan_1226, Mvan_1270, Mvan_1272, Mvan_1990, Mvan_2089, Mvan_2320, Mvan_2741, Mvan_4005, Mvan_4083, Mvan_4579, Mvan_4680, Mvan_4681, Mvan_4851, Mvan_4992, Mvan_5216, Mvan_5266, Mvan_5613, MetaCyc_GIWR_222_MONOMER, MetaCyc_GIWR_343_MONOMER, MetaCyc_GIWR_347_MONOMER, MetaCyc_GIWR_1634_MONOMER, MetaCyc_GIWR_1995_MONOMER, MetaCyc_GIWR_1996_MONOMER, MetaCyc_GIWR_1997_MONOMER, MetaCyc_GIWR_1999_MONOMER, MetaCyc_GIWR_2628_MONOMER, MetaCyc_GIWR_2896_MONOMER, MetaCyc_GIWR_3065_MONOMER, MetaCyc_GIWR_3425_MONOMER, MetaCyc_GIWR_3629_MONOMER, MetaCyc_GIWR_3966_MONOMER, MetaCyc_GIWR_4020_MONOMER, MetaCyc_GIWR_4171_MONOMER, MetaCyc_GIWR_4242_MONOMER, MetaCyc_GIWR_4265_MONOMER, MetaCyc_GIWR_4288_MONOMER, MetaCyc_GIWR_4628_MONOMER, Mvan_0260, Mvan_0900, Mvan_0916, Mvan_1976, Mvan_1988, Mvan_3068, Mvan_4305, Mvan_4677, Mvan_4866, Mvan_4891, Mvan_4939, Mvan_5067, Mvan_5222, Mvan_5259, Mvan_5282, Mvan_2762, Mvan_2763, Mvan_4260, Mvan_4261, Mvan_4306, Mvan_1677, Mvan_0700, MetaCyc_GIWR_705_MONOMER, Mvan_0701, MetaCyc_GIWR_706_MONOMER, Mvan_3212, Mvan_2707, Mvan_0201, Mvan_1818, Mvan_2632, Mvan_4106, Mvan_0632, Mvan_2824, MetaCyc_GIWR_4141_MONOMER, MetaCyc_GIWR_1828_MONOMER, MetaCyc_GIWR_2650_MONOMER, Mvan_4993, Mvan_1664, Mvan_4090, Mvan_1362, Mvan_1824, Mvan_0283, Mvan_0284, Mvan_1586, Mvan_1587, Mvan_1588, Mvan_1589, Mvan_1550, MetaCyc_GIWR_1559_MONOMER, Mvan_5183, Mvan_5185, Mvan_5186, Mvan_0685, Mvan_4678, Mvan_4856, Mvan_4857, Mvan_0911, Mvan_0912, Mvan_1408, Mvan_1409, Mvan_1410, Mvan_3752, Mvan_4084, Mvan_4085, Mvan_4086, Mvan_4109, Mvan_5022, Mvan_5025, Mvan_2378, Mvan_2654, Mvan_4087, Mvan_4487, Mvan_2197, Mvan_3010, MetaCyc_GIWR_3517_MONOMER, MetaCyc_GIWR_3499_MONOMER

Subsystem: Carbon fixation pathways in prokaryotes